# Glyoxylate and dicarboxylate metabolism - Serratia sp. MYb239
KEGG pathway serm00630
Organism: Serratia sp. MYb239 (Prokaryotes > Bacteria > Enterobacteria > Serratia)
Derived from the reference map by orthology, which does not show that the pathway is active here.
Class: Metabolism > Carbohydrate metabolism

Glyoxylate cycle (module M00012, complete in this genome)
1) Acetyl-CoA + Oxaloacetate <=> Citrate. Citrate + CoA <=> Acetyl-CoA + H2O + Oxaloacetate (R00351, EC 2.3.3.1). Catalysed by citrate synthase: gltA (CLM71_05745).
2) Citrate <=> cis-Aconitate. Citrate <=> cis-Aconitate + H2O (R01325, EC 4.2.1.3). Catalysed by aconitate hydratase: acnA (CLM71_12525); aconitate hydratase 2 / 2-methylisocitrate dehydratase: acnB (CLM71_19540).
3) cis-Aconitate <=> Isocitrate. Isocitrate <=> cis-Aconitate + H2O (R01900, EC 4.2.1.3). Catalysed by aconitate hydratase: acnA; aconitate hydratase 2 / 2-methylisocitrate dehydratase: acnB.
4) Isocitrate => Glyoxylate. Isocitrate <=> Succinate + Glyoxylate (R00479, EC 4.1.3.1). Catalysed by isocitrate/methylisocitrate lyase: CLM71_21705.
5) Acetyl-CoA + Glyoxylate <=> (S)-Malate. (S)-Malate + CoA <=> Acetyl-CoA + H2O + Glyoxylate (R00472, EC 2.3.3.9). Catalysed by malate synthase: CLM71_21710.
6) (S)-Malate <=> Oxaloacetate. (S)-Malate + NAD+ <=> Oxaloacetate + NADH + H+ (R00342, EC 1.1.1.37). Catalysed by malate dehydrogenase: CLM71_01925.

Further reactions
- 2-Phosphoglycolate => Glycolate. 2-Phosphoglycolate + H2O <=> Glycolate + Orthophosphate (R01334, EC 3.1.3.18). Catalysed by phosphoglycolate phosphatase: CLM71_22225.
- Hydrogen peroxide => Oxygen. 2 Hydrogen peroxide <=> Oxygen + 2 H2O (R00009, EC 1.11.1.6). Catalysed by catalase: CLM71_16245.
- Glycine => L-Serine. 5,10-Methylenetetrahydrofolate + Glycine + H2O <=> Tetrahydrofolate + L-Serine (R00945, EC 2.1.2.1). Catalysed by glycine hydroxymethyltransferase: glyA (CLM71_16115), CLM71_17905.
- Hydroxypyruvate => D-Glycerate. D-Glycerate + NAD+ <=> Hydroxypyruvate + NADH + H+ (R01388, EC 1.1.1.81). Catalysed by glyoxylate/hydroxypyruvate/2-ketogluconate reductase: CLM71_00100; glyoxylate/hydroxypyruvate reductase: CLM71_13215.
- Hydroxypyruvate => D-Glycerate. D-Glycerate + NADP+ <=> Hydroxypyruvate + NADPH + H+ (R01392, EC 1.1.1.79, 1.1.1.81). Catalysed by glyoxylate/hydroxypyruvate/2-ketogluconate reductase: CLM71_00100; glyoxylate/hydroxypyruvate reductase: CLM71_13215.
- Glycine => Ammonia. Glycine + Tetrahydrofolate + NAD+ <=> 5,10-Methylenetetrahydrofolate + Ammonia + CO2 + NADH + H+ (R01221, EC 1.4.1.27). Catalysed by glycine cleavage system P protein (glycine dehydrogenase): CLM71_19090; dihydrolipoyl dehydrogenase: lpdA (CLM71_19545); glycine cleavage system T protein (aminomethyltransferase): gcvT (CLM71_19100); glycine cleavage system H protein: gcvH (CLM71_19095).
- Oxalate => Formate. Oxalate <=> Formate + CO2 (R00522, EC 4.1.1.2). Catalysed by oxalate decarboxylase: CLM71_05875.
- Formate <=> CO2. Formate + NAD+ <=> H+ + CO2 + NADH (R00519, EC 1.17.1.9). Catalysed by formate dehydrogenase major subunit: CLM71_00200, fdnG (CLM71_00205); formate dehydrogenase iron-sulfur subunit: fdxH (CLM71_00210); formate dehydrogenase subunit gamma: CLM71_00215.
- Glycolate <=> Glyoxylate. Glycolate + NADP+ <=> Glyoxylate + NADPH + H+ (R00465, EC 1.1.1.79). Catalysed by glyoxylate/hydroxypyruvate/2-ketogluconate reductase: CLM71_00100; glyoxylate/hydroxypyruvate reductase: CLM71_13215.
- L-Glutamate => L-Glutamine. ATP + L-Glutamate + Ammonia <=> ADP + Orthophosphate + L-Glutamine (R00253, EC 6.3.1.2). Catalysed by glutamine synthetase: glnA (CLM71_23395).
- Hydroxypyruvate <=> 2-Hydroxy-3-oxopropanoate (R01394, EC 5.3.1.22). Catalysed by hydroxypyruvate isomerase: CLM71_12065.
- D-Glycerate <=> 2-Hydroxy-3-oxopropanoate. D-Glycerate + NAD+ <=> 2-Hydroxy-3-oxopropanoate + NADH + H+ (R01745, EC 1.1.1.60). Catalysed by 2-hydroxy-3-oxopropionate reductase: CLM71_03640.
- D-Glycerate <=> 2-Hydroxy-3-oxopropanoate. D-Glycerate + NADP+ <=> 2-Hydroxy-3-oxopropanoate + NADPH + H+ (R01747, EC 1.1.1.60). Catalysed by 2-hydroxy-3-oxopropionate reductase: CLM71_03640.
- D-Glycerate => 2-Phospho-D-glycerate. D-Glycerate + ATP <=> 2-Phospho-D-glycerate + ADP (R08572, EC 2.7.1.165). Catalysed by glycerate 2-kinase: CLM71_03645, CLM71_05190.
- Acetate => Acetyl-CoA. ATP + Acetate + CoA <=> AMP + Diphosphate + Acetyl-CoA (R00235, EC 6.2.1.1). Catalysed by acetyl-CoA synthetase: acs (CLM71_01510).
- 4-Hydroxy-2-oxoglutarate <=> Pyruvate + Glyoxylate (R00470, EC 4.1.3.42). Catalysed by 2-dehydro-3-deoxyphosphogluconate aldolase / (4S)-4-hydroxy-2-oxoglutarate aldolase: CLM71_13030, CLM71_21695.
- N-Formylderivatives => Formate. N-Formyl-L-glutamate + H2O <=> Formate + L-Glutamate (R00525, EC 3.5.1.68). Catalysed by N-formylglutamate deformylase: hutG (CLM71_09430).
- N-Formylderivatives => Formate. 10-Formyltetrahydrofolate + H2O <=> Formate + Tetrahydrofolate (R00944, EC 3.5.1.10). Catalysed by formyltetrahydrofolate deformylase: purU (CLM71_12785), purU (CLM71_16140).
- N-Formylderivatives => Formate. L-Formylkynurenine + H2O <=> Formate + L-Kynurenine (R01959, EC 3.5.1.9). Catalysed by arylformamidase: CLM71_15055.

Compounds on the reference map, across all species
Oxygen; CO2; Ammonia; Pyruvate; Acetyl-CoA; L-Glutamate; 2-Oxoglutarate; Hydrogen peroxide; Acetate; Oxaloacetate; Glycine; Succinate; Glyoxylate; Formate; L-Glutamine; L-Serine; Succinyl-CoA; Propanoyl-CoA; Glycerone phosphate; Butanoyl-CoA; (S)-Malate; Citrate; Glycolate; Hydroxypyruvate; 3-Phospho-D-glycerate; Oxalate; D-Glycerate; Glycolaldehyde; Isocitrate; Oxalyl-CoA; Acetoacetyl-CoA; cis-Aconitate; meso-Tartaric acid; 2-Phospho-D-glycerate; (S)-Methylmalonyl-CoA; Formyl-CoA; Crotonoyl-CoA; Pentanoyl-CoA; (R,R)-Tartaric acid; Dihydroxyfumarate; 2-Phosphoglycolate; 4-Hydroxy-2-oxoglutarate; 2-Hydroxy-3-oxopropanoate; D-Ribulose 1,5-bisphosphate; (R)-Methylmalonyl-CoA; Ethylene glycol; Mesaconate; 3-Ethylmalate; 3-Oxalomalate; 3-Propylmalate; Formyl phosphate; 2-Hydroxy-3-oxoadipate; 2-Hydroxy-3-oxosuccinate; trans-2,3-Epoxysuccinate; (R)-3-Hydroxybutanoyl-CoA; L-threo-3-Methylaspartate; L-Malyl-CoA; L-erythro-3-Methylmalyl-CoA; 2-Methylfumaryl-CoA; N-Formylderivatives; (2S)-Ethylmalonyl-CoA; (2S)-Methylsuccinyl-CoA; (2R)-Ethylmalonyl-CoA; D-Ribulose 1-phosphate

Modules complete in this genome
- Glyoxylate cycle (M00012)
- Glycine cleavage system (M00621)

Related pathways
- Glycolysis / Gluconeogenesis; Citrate cycle (TCA cycle); Pentose phosphate pathway; Ascorbate and aldarate metabolism; Fatty acid degradation; Purine metabolism; Alanine, aspartate and glutamate metabolism; Glycine, serine and threonine metabolism; Pyruvate metabolism; Carbon fixation by Calvin cycle; Vitamin B6 metabolism; Nitrogen metabolism
